Alternate Carbon Metabolism in Desulfovibrio desulfuricans ATCC 27774
Subsystem of KBase model GCF_000022125.1, a genome-scale metabolic model of Desulfovibrio desulfuricans ATCC 27774. It holds 3 reactions and 2 genes.
The model file names no subsystems; reactions are grouped by the subsystem or pathway that their identifiers have in BiGG, VMH, KEGG or MetaCyc, so a group may be only a fragment of its pathway.

1. Glycolate oxidase
   Glycolate + Ubiquinone-8 ⇌ Glyoxalate + Ubiquinol-8  (cytosol)
   Genes: DDES_RS10515 and DDES_RS04670

2. Glycolate oxidase
   Glycolate + Menaquinone 8 → Glyoxalate + Menaquinol 8  (cytosol)
   Genes: DDES_RS10515 and DDES_RS04670

3. Glycolate oxidase
   Glycolate + 2-Demethylmenaquinone 8 → Glyoxalate + 2-Demethylmenaquinol 8  (cytosol)
   Genes: DDES_RS10515 and DDES_RS04670